One subsystem of PJ (cumbof/muODE), a genome-scale metabolic model of an organism or community that the file does not name: 8 reactions and 8 genes.

- H2O + 2 ATP + L-Glutamine + H2CO3 -> Phosphate + 2 H+ + 2 ADP + L-Glutamate + Carbamoylphosphate in the cytosol. hydrogen-carbonate:L-glutamine amido-ligase (ADP-forming, carbamate-phosphorylating) (EC 6.3.5.5), encoded by (CP102285_1_1569 or CP102285_1_3531) and CP102285_1_1570.
- L-Glutamate + Acetyl-CoA -> H+ + CoA + N-Acetyl-L-glutamate in the cytosol. Acetyl-CoA:L-glutamate N-acetyltransferase (EC 2.3.1.1), encoded by CP102285_1_3770.
- ATP + N-Acetyl-L-glutamate <-> ADP + n-acetylglutamyl-phosphate in the cytosol. ATP:N-acetyl-L-glutamate 5-phosphotransferase (EC 2.7.2.8), encoded by CP102285_1_2056.
- Phosphate + NADP + 2-Acetamido-5-oxopentanoate <-> H+ + NADPH + n-acetylglutamyl-phosphate in the cytosol. N-acetyl-L-glutamate-5-semialdehyde:NADP+ 5-oxidoreductase (phosphrylating) (EC 1.2.1.38), encoded by CP102285_1_35.
- 2-Oxoglutarate + N-Acetylornithine <-> L-Glutamate + 2-Acetamido-5-oxopentanoate in the cytosol. N2-Acetyl-L-ornithine:2-oxoglutarate aminotransferase (EC 2.6.1.11), encoded by CP102285_1_34.
- ATP + L-Aspartate + Citrulline -> PPi + 2 H+ + AMP + L-Argininosuccinate in the cytosol. L-Citrulline:L-aspartate ligase (AMP-forming) (EC 6.3.4.5), encoded by CP102285_1_36.
- L-Argininosuccinate <-> Fumarate + L-Arginine in the cytosol. 2-(Nomega-L-arginino)succinate arginine-lyase (fumarate-forming) (EC 4.3.2.1), encoded by CP102285_1_3770.
- 2 ATP + H2CO3 + NH3 -> Phosphate + 2 H+ + 2 ADP + Carbamoylphosphate in the cytosol. rxn07456 (EC 6.3.5.5), encoded by (CP102285_1_1569 or CP102285_1_3531) and CP102285_1_1570.

Subsystem: L-arginine biosynthesis I (via L-ornithine)